Lysine biosynthesis in Limosilactobacillus frumenti
Subsystem of Limosilactobacillus_frumenti_MAG_01__testmultiplegenomes.RAST.fbamodel (TheMEMOLab/SalmonMicrobialGenomeAtlas_SMGA), a genome-scale metabolic model of Limosilactobacillus frumenti. It holds 5 reactions and 3 genes.
The model file names no subsystems; reactions are grouped by the subsystem or pathway that their identifiers have in BiGG, VMH, KEGG or MetaCyc, so a group may be only a fragment of its pathway.

- H2O + N-acetyl-LL-2,6-diaminopimelate ⇌ Acetate + LL-2,6-Diaminopimelate in the cytosol_0. N6-Acetyl-LL-2,6-diaminoheptanedioate amidohydrolase (EC 3.5.1.47), encoded by Limosilactobacillus_frumenti_MAG_01__testmultiplegenomes.RAST.CDS.99.
- L-2-Amino-6-oxopimelate → H2O + H+ + tetrahydrodipicolinate in the cytosol_0. rxn03012 (EC 3.5.99.-), encoded by unknown gene.
- Pyruvate + L-Aspartate4-semialdehyde ⇌ H2O + H+ + (2S,4S)-4-Hydroxy-2,3,4,5-tetrahydrodipicolinate in the cytosol_0. L-aspartate-4-semialdehyde hydro-lyase [adding pyruvate and cyclizing; (2S,4S)-4-hydroxy-2,3,4,5-tetrahydrodipicolinate-forming] (EC 4.3.3.7), encoded by Limosilactobacillus_frumenti_MAG_01__testmultiplegenomes.RAST.CDS.100.
- UDP-N-acetylmuramoyl-L-alanyl-D-glutamate + meso-2,6-Diaminopimelate + ATP → UDP-N-acetylmuramoyl-L-alanyl-D-gamma-glutamyl-meso-2-6-diaminopimelate + ADP + H+ + Phosphate in the cytosol_0. UDP N acetylmuramoyl L alanyl D glutamate L meso 2 6 diaminoheptanedioate gamma ligase ADP forming (EC 6.3.2.13), encoded by unknown gene.
- ATP + Ala-Ala + UDP-N-acetylmuramoyl-L-alanyl-D-gamma-glutamyl-meso-2-6-diaminopimelate → ADP + Phosphate + H+ + UDP-N-acetylmuramoyl-L-alanyl-D-glutamyl-6-carboxy-L-lysyl-D-alanyl- D-alanine in the cytosol_0. UDP N acetylmuramoyl L alanyl D glutamyl meso 2 6 diaminoheptanedioate D alanyl D alanine ligaseADP forming (EC 6.3.2.10, 6.3.2.15), encoded by Limosilactobacillus_frumenti_MAG_01__testmultiplegenomes.RAST.CDS.794.

Genes: Limosilactobacillus_frumenti_MAG_01__testmultiplegenomes.RAST.CDS.99, Limosilactobacillus_frumenti_MAG_01__testmultiplegenomes.RAST.CDS.794, Limosilactobacillus_frumenti_MAG_01__testmultiplegenomes.RAST.CDS.100